Cardiolipin Biosynthesis CL(11:0/17:0/23:0/23:0) (SMP0184983, PW186675)

Organism: Homo sapiens
Category: Metabolite Pathway / Metabolic

Description
Cardiolipin (CL) is an important component of the inner mitochondrial membrane where it constitutes about 20% of the total lipid composition. It is essential for the optimal function of numerous enzymes that are involved in mitochondrial energy metabolism (Wikipedia). Cardiolipin biosynthesis occurs mainly in the mitochondria, but there also exists an alternative synthesis route for CDP-diacylglycerol that takes place in the endoplasmic reticulum. This second route may supplement this pathway. All membrane-localized enzymes are coloured dark green in the image. First, dihydroxyacetone phosphate (or glycerone phosphate) from glycolysis is used by the cytosolic enzyme glycerol-3-phosphate dehydrogenase [NAD(+)] to synthesize sn-glycerol 3-phosphate. Second, the mitochondrial outer membrane enzyme glycerol-3-phosphate acyltransferase esterifies an acyl-group to the sn-1 position of sn-glycerol 3-phosphate to form 1-acyl-sn-glycerol 3-phosphate (lysophosphatidic acid or LPA). Third, the enzyme 1-acyl-sn-glycerol-3-phosphate acyltransferase converts LPA into phosphatidic acid (PA or 1,2-diacyl-sn-glycerol 3-phosphate) by esterifying an acyl-group to the sn-2 position of the glycerol backbone. PA is then transferred to the inner mitochondrial membrane to continue cardiolipin synthesis. Fourth, magnesium-dependent phosphatidate cytidylyltransferase catalyzes the conversion of PA into CDP-diacylglycerol. Fifth, CDP-diacylglycerol--glycerol-3-phosphate 3-phosphatidyltransferase synthesizes phosphatidylglycerophosphate (PGP). Sixth, phosphatidylglycerophosphatase and protein-tyrosine phosphatase dephosphorylates PGP to form phosphatidylglycerol (PG). Last, cardiolipin synthase catalyzes the synthesis of cardiolipin by transferring a phosphatidyl group from a second CDP-diacylglycerol to PG. It requires a divalent metal cation cofactor.

References
PMID 16678169, PMID 21173190, PMID 22409430, PMID 18238778, PMID 16460752, PMID 24549054, PMID 7772607, PMID 14702039, PMID 17974005